AGORA2 Enterococcus faecalis T11: Sulfur metabolism
Organism: Enterococcus faecalis T11
6 reactions and 14 genes.

1. S-Alkyl-L-cysteine S-oxide alkyl-sulfenate-lyase
   S-Alkyl-L-cysteine S-oxide <=> 2-aminoacrylic acid + Alkyl sulfenate  (cytosol)
   Genes: EFMG_RS03705 or EFMG_RS05320

2. thiol-containing-reductant:hydroperoxide oxidoreductase
   2 Aryl thiol + Hydroperoxide <=> H2O + alcohol + Oxidized thiol-containing reductant (R-S-S-R)  (cytosol)
   Genes: WP_002367212.1 or WP_002385154.1

3. 2-mercaptoethanesulfonate,acetoacetate:NADP+ oxidoreductase
   Acetoacetate + Coenzyme M + NADP+ <=> CO2 + NADPH + 2-(2-Oxopropylthio)ethanesulfonate  (cytosol)
   Genes: WP_002379394.1

4. S-Methyl-3-phospho-1-thio-D-glycerate phosphohydrolase
   H2O + S-Methyl-3-phospho-1-thio-D-glycerate <=> H+ + S-Methyl-1-thio-D-glycerate + phosphate  (cytosol)
   Genes: EFMG_RS03800

5. Thioredoxin reductase (EC 1.8.1.9)
   H+ + NADPH + Oxidized thioredoxin <=> NADP+ + Reduced thioredoxin  (cytosol)
   Genes: EFMG_RS03720 or WP_002379769.1 or EFMG_RS10835

6. Thiosulfate thiol sulfurtransferase
   2 Reduced glutathione + thiosulfate(2-) <=> Oxidized glutathione + Hydrogen sulfide + Sulfite  (cytosol)
   Genes: EFMG_RS13585 or WP_002360007.1 or EFMG_RS15040 or WP_002356959.1 or WP_002379665.1

Genes: EFMG_RS03705, EFMG_RS05320, WP_002367212.1, WP_002385154.1, WP_002379394.1, EFMG_RS03800, EFMG_RS03720, WP_002379769.1, EFMG_RS10835, EFMG_RS13585, WP_002360007.1, EFMG_RS15040, WP_002356959.1, WP_002379665.1